Model Exported from COBRA Toolbox (hongzhonglu/yeast_GEM_multi_omics_analysis): Transport [p, m]
Organism: Saccharomyces cerevisiae S288C
5 reactions.

1. propionyl-CoA transport, mitochondrial
   propionyl-CoA (s_4252) <=> propionyl-CoA (s_1382)  (cytoplasm)
   Note: added for FA ester pathways (PR #190)

2. butyryl-CoA transport, mitochondrial
   butanoyl-CoA (s_2884) <=> butanoyl-CoA (s_4215)  (cytoplasm)
   Note: added for FA ester pathways (PR #190)

3. hexanoyl-CoA transport, mitochondrial
   hexanoyl-CoA (s_2885) <=> hexanoyl-CoA (s_4211)  (cytoplasm)
   Note: added for FA ester pathways (PR #190)

4. octanoyl-CoA transport, mitochondrial
   octanoyl-CoA (s_1258) <=> octanoyl-CoA (s_4213)  (cytoplasm)
   Note: added for FA ester pathways (PR #190)

5. decanoyl-CoA transport, mitochondrial
   decanoyl-CoA (s_0605) <=> decanoyl-CoA (s_4219)  (cytoplasm)
   Note: added for FA ester pathways (PR #190)